One subsystem of Gut microbiome atlas model msp_0762, a genome-scale metabolic model of Ruminococcaceae bacterium UBA1821 / [Clostridium] sp. CAG:678 (metagenomic species pangenome msp_0762): 3 reactions.
The model file names no subsystems; reactions are grouped by the subsystem or pathway that their identifiers have in BiGG, VMH, KEGG or MetaCyc, so a group may be only a fragment of its pathway.

1. (S)-3-Hydroxybutanoyl-CoA:NADP+ oxidoreductase, EC 1.1.1.157
   NADPH + H+ + Acetoacetyl-CoA → NADP + (S)-3-Hydroxybutyryl-CoA  (cytosol)

2. 4-Carboxymuconolactone carboxy-lyase, EC 4.1.1.44
   H+ + 4-Carboxymuconolactone ⇌ CO2 + 3-oxoadipate-enol-lactone  (cytosol)

3. 4-Carboxymethylbut-3-en-4-olide enol-lactonohydrolase, EC 3.1.1.24
   H2O + 3-oxoadipate-enol-lactone → H+ + 3-Oxoadipate  (cytosol)

Subsystem: Benzoate degradation